One subsystem of Lreu_JCM1112 (Lactobacillus_reuteri_MM41A_GEM), a genome-scale metabolic model of Limosilactobacillus reuteri: 40 reactions and 23 genes.
The model file names no subsystems; reactions are grouped by the subsystem or pathway that their identifiers have in BiGG, VMH, KEGG or MetaCyc, so a group may be only a fragment of its pathway.

1. 2 Methylbutanal transport  extracellular
   2 methylbutyraldehyde [cytosol] ⇌ 2 methylbutyraldehyde [extracellular space]

2. 4 aminobutyrate reversible transport in via proton symport
   4-Aminobutanoate [extracellular space] + H+ [extracellular space] ⇌ 4-Aminobutanoate [cytosol] + H+ [cytosol]

3. Acetaldehyde reversible transport
   Acetaldehyde [extracellular space] ⇌ Acetaldehyde [cytosol]

4. N-acetyl-D-mannosamine transport via PTS
   N-Acetyl-D-mannosamine [extracellular space] + Phosphoenolpyruvate [cytosol] → N-Acetyl-D-mannosamine 6-phosphate [cytosol] + Pyruvate [cytosol]

5. Pyruvate transport in via proton symport
   H+ [extracellular space] + Pyruvate [extracellular space] ⇌ H+ [cytosol] + Pyruvate [cytosol]

6. Acetate reversible transport via proton symport
   Acetate [extracellular space] + H+ [extracellular space] ⇌ Acetate [cytosol] + H+ [cytosol]

7. adenine transport via proton symport reversible
   Adenine [default] + H+ [extracellular space] ⇌ Adenine [cytosol] + H+ [cytosol]
   Genes: LAR_RS01325

8. 2 oxoglutarate reversible transport via symport
   2-Oxoglutarate [extracellular space] + H+ [extracellular space] ⇌ 2-Oxoglutarate [cytosol] + H+ [cytosol]

9. L alanine reversible transport via proton symport
   L-Alanine [extracellular space] + H+ [extracellular space] ⇌ L-Alanine [cytosol] + H+ [cytosol]
   Genes: LAR_RS06975 or LLMG_RS01930_missing

10. L arabinoase extracellular transport
   L-Arabinose [default] ⇌ L-Arabinose [cytosol]
   Genes: LAR_RS02550

11. L-arginine transport in via proton symport
   L-Arginine [extracellular space] + H+ [extracellular space] → L-Arginine [cytosol] + H+ [cytosol]
   Genes: RLRE00773 [LAR_RS02395]

12. Citrate reversible transport via symport
   Citrate [extracellular space] + H+ [extracellular space] → Citrate [cytosol] + H+ [cytosol] Closed in the default model.

13. CO2 transporter via diffusion
   CO2 [extracellular space] ⇌ CO2 [cytosol]

14. cytosine transport inout via proton symporter
   Cytosine [default] + H+ [extracellular space] ⇌ Cytosine [cytosol] + H+ [cytosol]
   Genes: LAR_RS01325

15. L cysteine reversible transport via proton symport
   L-Cysteine [extracellular space] + H+ [extracellular space] → L-Cysteine [cytosol] + H+ [cytosol]

16. Cobalt transport via ABC system
   ATP [cytosol] + Co2+ [extracellular space] + H2O [cytosol] → ADP [cytosol] + Co2+ [cytosol] + H+ [cytosol] + Phosphate [cytosol]
   Genes: RLRE00273 [LAR_RS09065] or RLRE00275 [LAR_RS09055] or RLRE01651 [LAR_RS07790] or RLRE01650 [LAR_RS07785] or RLRE00274 [LAR_RS09060] or RLRE01649 [LAR_RS07780]

17. Ethanol reversible transport
   Ethanol [extracellular space] ⇌ Ethanol [cytosol]

18. L fucose transport via proton symport
   L-Fucose [default] + H+ [extracellular space] ⇌ L-Fucose [default] + H+ [cytosol]
   Genes: LAR_RS02160

19. Glycoaldehydye reversible transport
   Glycolaldehyde [extracellular space] ⇌ Glycolaldehyde [cytosol]

20. Glycerol transport via channel
   Glycerol [extracellular space] → Glycerol [cytosol]
   Genes: LLMG_RS04450_missing or LAR_RS09285 or LLMG_RS11665_missing

21. Glycine reversible transport via proton symport
   Glycine [extracellular space] + H+ [extracellular space] ⇌ Glycine [cytosol] + H+ [cytosol]
   Genes: LAR_RS06975 or LLMG_RS01930_missing

22. Guanine reversible transport via proton symport
   Guanine [extracellular space] + H+ [extracellular space] → Guanine [cytosol] + H+ [cytosol]
   Genes: LAR_RS01325 or LAR_RS02650

23. H2O transport via diffusion
   H2O [extracellular space] ⇌ H2O [cytosol]

24. Hypoxanthine reversible transport via proton symport
   H+ [extracellular space] + Hypoxanthine [extracellular space] → H+ [cytosol] + Hypoxanthine [cytosol]
   Genes: LAR_RS02650

25. lactose transport in/out via proton symport
   H+ [extracellular space] + Lactose [extracellular space] ⇌ H+ [cytosol] + Lactose [cytosol]
   Genes: LAR_RS05870 or LAR_RS09365

26. L lysine reversible transport via proton symport
   H+ [extracellular space] + L-Lysine [extracellular space] ⇌ H+ [cytosol] + L-Lysine [cytosol]
   Genes: LAR_RS08040 or LLMG_RS01980_missing

27. L lactate reversible transport via proton symport
   H+ [extracellular space] + L-Lactate [extracellular space] ⇌ H+ [cytosol] + L-Lactate [cytosol]

28. maltose transport in via proton symport
   H+ [extracellular space] + Maltose [default] → H+ [cytosol] + Maltose [cytosol]
   Genes: LAR_RS00275

29. melibiose transport in via symport
   H+ [extracellular space] + Melibiose [default] → H+ [cytosol] + Melibiose [default]
   Genes: LAR_RS09365

30. L methionine reversible transport via proton symport
   H+ [extracellular space] + L-Methionine [extracellular space] → H+ [cytosol] + L-Methionine [cytosol]

31. Nicotinic acid transport
   Nicotinate [extracellular space] → Nicotinate [cytosol]

32. Ammonia reversible transport
   Ammonium [extracellular space] ⇌ Ammonium [cytosol]
   Genes: LAR_RS07575

33. NMN permease
   NMN [extracellular space] → NMN [cytosol]
   Genes: LLMG_RS08645_missing

34. O2 transport  diffusion
   O2 [extracellular space] → O2 [cytosol] Closed in the default model.

35. Orotic acid transport inout via proton symporter
   H+ [extracellular space] + Orotate [extracellular space] ⇌ H+ [cytosol] + Orotate [cytosol]

36. Phenylacetaldehyde transport  extracellular
   Phenylacetaldehyde [cytosol] ⇌ Phenylacetaldehyde [extracellular space]

37. Pantothenate reversible transport via proton symport
   H+ [extracellular space] + (R)-Pantothenate [extracellular space] ⇌ H+ [cytosol] + (R)-Pantothenate [cytosol]

38. Ribose transport in via proton symporter
   H+ [extracellular space] + D-Ribose [extracellular space] → H+ [cytosol] + D-Ribose [cytosol]

39. Succinate transport via proton symport
   H+ [extracellular space] + Succinate [extracellular space] ⇌ H+ [cytosol] + Succinate [cytosol]

40. trehalose transport in/out via proton symport
   H+ [extracellular space] + Trehalose [extracellular space] ⇌ H+ [cytosol] + Trehalose [cytosol]
   Genes: LAR_RS00275

Subsystem: Transport, extracellular